Glyoxylate Metabolism in Salmonella enterica subsp. enterica serovar Typhimurium str. LT2
Subsystem of salmonella.xml.me (danielhyduke/cobrapy), a genome-scale metabolic model of Salmonella enterica subsp. enterica serovar Typhimurium str. LT2. It holds 4 reactions and 7 genes.

reaction | equation | compartment | EC | gene rule | PMID
glyoxalate carboligase | 2 Glyoxylate + H => 2-Hydroxy-3-oxopropanoate + CO2 | cytoplasm | 4.1.1.47 | gcl | -
glycerate kinase | R-Glycerate + ATP => 3-Phospho-D-glycerate + ADP + H | cytoplasm | 2.7.1.31 | STM2959 or STM2492 or garK or glxK | -
Glycolate dehydrogenase NAD | Glyoxylate + Nicotinamide-adenine-dinucleotide--reduced + H => Glycolate + Nicotinamide-adenine-dinucleotide | cytoplasm | 1.1.1.26, 1.1.1.29, 1.1.1.79 | yiaE or ycdW | -
Glycolate dehydrogenase NADP | Glyoxylate + Nicotinamide-adenine-dinucleotide-phosphate--reduced + H => Nicotinamide-adenine-dinucleotide-phosphate + Glycolate | cytoplasm | 1.1.1.79 | yiaE or ycdW | -